Glyoxylate and dicarboxylate metabolism in Fusobacterium nucleatum
Subsystem of Fusobacterium nucleatum subsp. vincentii 4_1_13 (gabrielatof/MCF7-Fn-MetabolicModel), a genome-scale metabolic model of Fusobacterium nucleatum. It holds 5 reactions.

reaction | equation | compartment | EC | gene rule | PMID
FORAMD: formamidase | Formamide + Water => Formate + Ammonium | cytoplasm | 3.5.1.49 | - | -
GCALDD: Glycolaldehyde Dehydrogenase | glycolaldehyde + Water + Nicotinamide adenine dinucleotide => glycolate + 2 proton + Nicotinamide adenine dinucleotide - reduced | cytoplasm | 1.2.1.21 | - | -
GLYCLTDxr: Glycolate dehydrogenase (NAD) | glycolate + Nicotinamide adenine dinucleotide <=> glyoxylate + proton + Nicotinamide adenine dinucleotide - reduced | cytoplasm | - | - | -
GLXCL: glyoxalate carboligase | 2 glyoxylate + proton => 2-Hydroxy-3-oxopropanoate + carbon dioxide | cytoplasm | 4.1.1.47 | - | -
TRSARr: tartronate semialdehyde reductase | 2-Hydroxy-3-oxopropanoate + proton + Nicotinamide adenine dinucleotide - reduced <=> D-glycerate + Nicotinamide adenine dinucleotide | cytoplasm | 1.1.1, 1.1.1.60 | - | -